Glycerophospholipid metabolism in Homo sapiens
Subsystem of Generic genome-scale metabolic model of Homo sapiens (QuantitativeBiology/ai-hackathon-humangem), a genome-scale metabolic model of Homo sapiens. It holds 103 reactions and 108 genes.

reaction | equation | compartment | EC | gene rule | PMID
Phosphatidate Cytidylyltransferase | CTP + H+ + phosphatidate-LD-PI pool => CDP-diacylglycerol-LD-PI pool + PPi | mitochondria | 2.7.7.41 | CDS2 or CDS1 | -
Diacylglycerol Phosphate Kinase (Homo Sapiens) | 1,2-diacylglycerol-LD-TAG pool + ATP <=> ADP + H+ + phosphatidate-LD-TAG pool | nucleus | 2.7.1.107 | DGKZ or DGKI | -
ATP:glycerol 3-phosphotransferase | ATP + glycerol => ADP + H+ + sn-glycerol-3-phosphate | mitochondria | 2.7.1.30 | GK5 or GK2 or GK or GK3 | 6316940
acyl-CoA:sn-glycerol-3-phosphate 1-O-acyltransferase | sn-glycerol-3-phosphate + acyl-CoA pool => CoA + 1-acylglycerol-3P pool | mitochondria | 2.3.1.15 | GPAM or GPAT3 or GPAT4 or GPAT2 | 12573444, 17170135, 17389595
acyl-CoA:1-acyl-sn-glycerol-3-phosphate 2-O-acyltransferase | 1-acylglycerol-3P pool + acyl-CoA pool => CoA + phosphatidate-CL pool | mitochondria | 2.3.1.51 | ABHD5 or AGPAT4 or MBOAT2 or AGPAT5 or AGPAT3 or AGPAT2 or MBOAT1 or LCLAT1 or AGPAT1 | 16620771
phosphatidate cytidylyltransferase (CTP) | CTP + H+ + phosphatidate-CL pool => CDP-diacylglycerol-CL pool + PPi | mitochondria | 2.7.7.41 | CDS2 or CDS1 | 1330695, 9115637
phosphatidylglycerophosphate synthase (CDP-diacylglycerol-CL pool) | CDP-diacylglycerol-CL pool + sn-glycerol-3-phosphate => CMP + H+ + PGP-CL pool | mitochondria | 2.7.8.5 | PGS1 | 10799718, 12531542, 566612
phosphatidylglycerophosphatase (PGP-CL pool) | H2O + PGP-CL pool => PG-CL pool + Pi | mitochondria | 3.1.3.27 | - | 10799718, 12531542, 566612
CDP-diacylglycerol:phosphatidylglycerol 3-phosphatidyltransferase | CDP-diacylglycerol-CL pool + PG-CL pool => CL pool + CMP + H+ | mitochondria | 2.7.8.- | CRLS1 | 10799718, 12531542, 1550861, 566612, 7833797
sn-Glycerol-3-phosphate:NAD+ 2-oxidoreductase | DHAP + H+ + NADH => NAD+ + sn-glycerol-3-phosphate | peroxisome | 1.1.1.8 | GPD1L or GPD1 | 17045662, 7772607
CDPglycerol phosphoglycerohydrolase | CDP-glycerol + H2O <=> CMP + 2 H+ + sn-glycerol-3-phosphate | cytosol | 3.6.1.16 | ADPRM | -
sn-glycerol-3-phosphate:ubiquinone oxidoreductase | sn-glycerol-3-phosphate [cytosol] + ubiquinone [mitochondria] => DHAP [cytosol] + ubiquinol [mitochondria] | several | 1.1.5.3 | GPD2 | 11955283, 2115809, 2923620, 3338458, 340460, 8401296, 8549872, 8579375, 9171333, 9244403, 9559543
Alkaline Phosphatase | DHAP + H2O => glycerone + Pi | cytosol | 3.1.3.1 | ALPL or ALPP or ALPG or ALPI | 3042787
sn-Glycerol-3-phosphate:NAD+ 2-oxidoreductase | DHAP + H+ + NADH => NAD+ + sn-glycerol-3-phosphate | cytosol | 1.1.1.8 | GPD1L or GPD1 | 16460752, 17045662, 7772607
Phosphatidyl-CMP: Glycerophosphate Phosphatidyltransferase | CDP-diacylglycerol-CL pool + sn-glycerol-3-phosphate => CMP + H+ + PGP-CL pool | cytosol | 2.7.8.11 | - | 10799718
Phosphatidylglycerol Phosphate Phosphatase (Homo Sapiens) | H2O + PGP-CL pool => PG-CL pool + Pi | cytosol | 3.1.3.27 | PTPMT1 | 10799718
Cardiolipin Synthase (Homo Sapiens) | CDP-diacylglycerol-CL pool + PG-CL pool => CL pool + CMP + H+ | cytosol | 2.3.1.21 | - | 10799718
acyl-CoA:1-acyl-sn-glycerol-3-phosphate 2-O-acyltransferase | 1-acylglycerol-3P pool + acyl-CoA pool => CoA + phosphatidate-LD-PC pool | cytosol | 2.3.1.51 | ABHD5 or AGPAT4 or MBOAT2 or AGPAT5 or AGPAT3 or AGPAT2 or MBOAT1 or LCLAT1 or AGPAT1 | 16620771
1,2-diacyl-sn-glycerol 3-phosphate phosphohydrolase | H2O + phosphatidate-LD-PC pool => 1,2-diacylglycerol-LD-PC pool + Pi | cytosol | 3.1.3.4 | PLPP1 or LPIN2 or PLPPR2 or PLPPR4 or PLPPR3 or LPIN3 or LPIN1 or PLPP2 or PLPP5 or PLPP3 or PLPP4 | 8403799, 9370313
diacylglycerol cholinephosphotransferase (1,2-diacylglycerol-LD-PC pool) | 1,2-diacylglycerol-LD-PC pool + CDP-choline => CMP + H+ + PC-LD pool | cytosol | 2.7.8.2 | CHPT1 or CEPT1 | 3029085, 6295501
phosphatidylserine synthase (PC-LD pool) | PC-LD pool + serine => choline + PS-LD pool | cytosol | 2.7.8.29 | PTDSS1 | 10718344, 10600531
ATP:choline phosphotransferase | ATP + choline => ADP + H+ + phosphocholine | cytosol | 2.7.1.32 | CHKB or CHKA | 11964179, 1618328, 199433, 9370318
CTP:choline-phosphate cytidylyltransferase | CTP + H+ + phosphocholine => CDP-choline + PPi | cytosol | 2.7.7.15 | PCYT1B or PCYT1A | 10480912, 2557076, 8385107, 9593753
diacylglycerol cholinephosphotransferase (1,2-diacylglycerol-bile-PC pool) | 1,2-diacylglycerol-bile-PC pool + CDP-choline => bile-PC pool + CMP + H+ | cytosol | 2.7.8.2 | CHPT1 or CEPT1 | 3029085, 6295501
Phosphocholine phosphohydrolase | H2O + phosphocholine => choline + Pi | cytosol | 3.1.3.75 | PHOSPHO1 | -
Acetyl-CoA:choline O-acetyltransferase | acetyl-CoA + choline => acetylcholine + CoA | cytosol | 2.3.1.6 | CHAT | -
Acetylcholine aectylhydrolase | acetylcholine + H2O => acetate + choline + H+ | cytosol | 3.1.1.7, 3.1.1.8 | ACHE or BCHE | -
Phsophatidyl-L-serine carboxy-lyase | H+ + PS-LD pool => CO2 + PE-LD pool | cytosol | 4.1.1.65 | PISD | -
L-1-phosphatidylethanolamine:L-serine phosphatidyltransferase | PE-LD pool + serine => ethanolamine + PS-LD pool | cytosol | 2.7.8.29 | PTDSS2 | 15052332
ethanolamine ammonia-lyase (acetaldehyde-forming) | ethanolamine => acetaldehyde + H+ + NH3 | cytosol | 4.3.1.7 | - | -
ATP:ethanolamine O-phosphotransferase | ATP + ethanolamine => ADP + ethanolamine-phosphate + H+ | cytosol | 2.7.1.82 | CHKB or CHKA or ETNK1 or ETNK2 | 216713, 9370318
Phosphoethanolamine phosphohydrolase | ethanolamine-phosphate + H2O => ethanolamine + Pi | cytosol | 3.1.3.75 | PHOSPHO1 | 14983068
CTP:ethanolamine-phosphate cytidylyltransferase | CTP + ethanolamine-phosphate + H+ => CDP-ethanolamine + PPi | cytosol | 2.7.7.14 | PCYT2 | 8385107
CDPethanolamine:1,2-diacylglycerol ethanolaminephosphotransferase | 1,2-diacylglycerol-LD-PE pool + CDP-ethanolamine => CMP + H+ + PE-LD pool | cytosol | 2.7.8.1 | CEPT1 or SELENOI | 17132865
phosphatidylethanolamine phosphatidohydrolase | H2O + PE-LD pool => ethanolamine + H+ + phosphatidate-LD-PE pool | cytosol | 3.1.4.4 | PLD1 or PLD2 | 1869526
1,2-diacyl-sn-glycerol 3-phosphate phosphohydrolase | H2O + phosphatidate-LD-PE pool => 1,2-diacylglycerol-LD-PE pool + Pi | cytosol | 3.1.3.4 | PLPP1 or LPIN2 or PLPPR2 or PLPPR4 or PLPPR3 or LPIN3 or LPIN1 or PLPP2 or PLPP5 or PLPP3 or PLPP4 | 8403799, 9370313
phosphatidylethanolamine 2-acylhydrolase | H2O + PE-LD pool => 1-acyl-PE pool + H+ + fatty acid pool | cytosol | 3.1.1.4 | PLA2G10 or PLA2G3 or PLA2G4C or PLA2G4A or PLA2G2D or PLA2G12A or PLA2G5 or PLA2G2F or PLA2G4D or PLB1 or PLA2G4F or PLA2G1B or PLAAT3 or PLA2G6 or PLA2G4E or PLA2G2A or PLA2G2E or PLA2G4B | -
Acyl-CoA:1-acyl-sn-glycero-3-phosphoethanolamine O-acyltransferase | 1-acyl-PE pool + acyl-CoA pool => CoA + PE-LD pool | cytosol | 2.3.1.23 | LPCAT2 or LPCAT3 or LPGAT1 or LPCAT1 or LPCAT4 | -
S-adenosyl-L-methionine:phosphatidylethanolamine N-methyltransferase | PE-LD pool + SAM => H+ + PE-NME-LD pool + SAH | cytosol | 2.1.1.17 | PEMT | -
S-adenosyl-L-methionine:phosphatidyl-N-methylethanolamine N-methyltransferase | PE-NME-LD pool + SAM => H+ + PPE-NME2-LD pool + SAH | cytosol | 2.1.1.17 | PEMT | 12431977
S-adenosyl-L-methionine:phosphatidyl-N-dimethylethanolamine N-methyltransferase | PPE-NME2-LD pool + SAM => H+ + PC-LD pool + SAH | cytosol | 2.1.1.17 | PEMT | 12431977
phosphatidylcholine phosphatidohydrolase | H2O + PC-LD pool => choline + H+ + phosphatidate-LD-PC pool | cytosol | 3.1.4.4 | PLD1 or PLD2 or PLD6 | 10425394, 10818442, 1869526
phosphatidylcholine 2-acylhydrolase | H2O + PC-LD pool => 2-lysolecithin pool + H+ + fatty acid pool | cytosol | 3.1.1.4 | PLA2G10 or PLA2G3 or PLA2G4C or PLA2G4A or PLA2G2D or PLA2G12A or PLA2G5 or PLA2G2F or PLA2G4D or PLB1 or PLA2G4F or PLA2G1B or PLAAT3 or PLA2G6 or PLA2G4E or PLA2G2A or PLA2G2E or PLA2G4B | 11275266, 14744027, 7356635
Acyl-CoA:1-acyl-sn-glycero-3-phosphocholine O-acyltransferase | 2-lysolecithin pool + acyl-CoA pool => CoA + PC-LD pool | cytosol | 2.3.1.23 | LPCAT2 or LPCAT3 or LPCAT1 or LPCAT4 | -
Phosphatidylcholine:sterol O-acyltransferase | cholesterol + PC-LD pool => 2-lysolecithin pool + cholesterol-ester pool | cytosol | 2.3.1.43 | LCAT | 4335615, 4340992, 9829992
1-Acyl-sn-glycero-3-phosphocholine acylhydrolase | 2-lysolecithin pool + H2O => H+ + sn-glycerol-3-PC + fatty acid pool | cytosol | 3.1.1.5 | LYPLA2 or PNPLA6 or PLA2G15 or PLA2G4A or LYPLA1 or PNPLA7 or PNPLA8 or PLB1 or ASPG or CLCF1 | -
sn-Glycero-3-phosphocholine glycerophosphohydrolase | H2O + sn-glycerol-3-PC => choline + H+ + sn-glycerol-3-phosphate | cytosol | 3.1.4.2 | GPCPD1 | -
sn-Glycero-3-phosphocholine cholinephosphohydrolase | H2O + sn-glycerol-3-PC => glycerol + H+ + phosphocholine | cytosol | 3.1.4.38 | ENPP6 | -
ATP:glycerol 3-phosphotransferase | ATP + glycerol => ADP + H+ + sn-glycerol-3-phosphate | cytosol | 2.7.1.30 | GK5 or GK2 or GK or GK3 | 15845384, 6316940
Glycerophosphocholine Phosphodiesterase | H2O + sn-glycerol-3-PC => choline + H+ + Glycerol 2-Phosphate | cytosol | 3.1.4.2 | GPCPD1 | 182119, 3829393
alkyl-glycerone-3-phosphate reduction | alkyl-glycerone-3-phosphate + 2 H+ + NADPH + fatty acid pool => 2-acyl-1-alkyl-sn-glycero-3-phosphate + H2O + NADP+ | cytosol | - | - | -
1-Acyl-sn-glycero-3-phosphoethanolamine aldehydohydrolase | 1-acyl-PE pool + H2O => H+ + sn-glycerol-3-PE + fatty acid pool | cytosol | 3.1.1.5 | LYPLA2 or PNPLA6 or PLA2G15 or PLA2G4A or LYPLA1 or PNPLA7 or PNPLA8 or PLB1 or ASPG or CLCF1 | -
sn-Glycero-3-phosphoethanolamine glycerophosphohydrolase | H2O + sn-glycerol-3-PE => ethanolamine + H+ + sn-glycerol-3-phosphate | cytosol | 3.1.4.2 | GPCPD1 | -
CDPethanolamine:1,2-diacylglycerol ethanolaminephosphotransferase | 1,2-diacylglycerol-LD-PS pool + CDP-ethanolamine => CMP + H+ + PE-PS-LD pool | cytosol | 2.7.8.1 | CEPT1 or SELENOI | 17132865
Phsophatidyl-L-serine carboxy-lyase | CO2 + PE-PS-LD pool => H+ + PS-LD pool | cytosol | 4.1.1.65 | PISD | 15052332, 6859873, 9211308
phospholipase D (PS-LD pool) | H2O + PS-LD pool => H+ + phosphatidate-LD-PS pool + serine | cytosol | 3.1.4.4 | PLD1 or PLD2 | 11182251
1,2-diacyl-sn-glycerol 3-phosphate phosphohydrolase | H2O + phosphatidate-LD-PS pool => 1,2-diacylglycerol-LD-PS pool + Pi | cytosol | 3.1.3.4 | PLPP1 or LPIN2 or PLPPR2 or PLPPR4 or PLPPR3 or LPIN3 or LPIN1 or PLPP2 or PLPP5 or PLPP3 or PLPP4 | 8403799, 9370313
S-Adenosyl-L-methionine:ethanolamine-phosphate N-methyltransferase | ethanolamine-phosphate + SAM => H+ + N-methylethanolamine-phosphate + SAH | cytosol | 2.1.1.103 | CYP27A1 | 2403362
S-Adenosyl-L-methionine:methylethanolamine phosphate N-methyltransferase | N-methylethanolamine-phosphate + SAM => 2 H+ + phosphodimethylethanolamine + SAH | cytosol | 2.1.1.103 | - | 2403362
S-Adenosyl-L-methionine:phosphodimethylethanolamine N-methyltransferase | phosphodimethylethanolamine + SAM => phosphocholine + SAH | cytosol | 2.1.1.103 | - | 2403362
acyl-CoA:1-acyl-sn-glycerol-3-phosphate 2-O-acyltransferase | 1-acylglycerol-3P pool + acyl-CoA pool => CoA + phosphatidate-LD-PE pool | cytosol | 2.3.1.51 | ABHD5 or AGPAT4 or MBOAT2 or AGPAT5 or AGPAT3 or AGPAT2 or MBOAT1 or LCLAT1 or AGPAT1 | 16620771
acyl-CoA:1-acyl-sn-glycerol-3-phosphate 2-O-acyltransferase | 1-acylglycerol-3P pool + acyl-CoA pool => CoA + phosphatidate-LD-PS pool | cytosol | 2.3.1.51 | ABHD5 or AGPAT4 or MBOAT2 or AGPAT5 or AGPAT3 or AGPAT2 or MBOAT1 or LCLAT1 or AGPAT1 | 16620771
acyl-CoA:1-acyl-sn-glycerol-3-phosphate 2-O-acyltransferase | 1-acylglycerol-3P pool + acyl-CoA pool => CoA + phosphatidate-LD-PI pool | cytosol | 2.3.1.51 | ABHD5 or AGPAT4 or MBOAT2 or AGPAT5 or AGPAT3 or AGPAT2 or MBOAT1 or LCLAT1 or AGPAT1 | 16620771
Phosphatidate Cytidylyltransferase | CTP + H+ + phosphatidate-LD-PI pool => CDP-diacylglycerol-LD-PI pool + PPi | cytosol | 2.7.7.41 | CDS2 or CDS1 | 1330695, 9370329
CDP-diacylglycerol:myo-inositol 3-phosphatidyltransferase | CDP-diacylglycerol-LD-PI pool + inositol => CMP + H+ + PI pool | cytosol | 2.7.8.11 | CDIPT | 9370331
1,2-diacyl-sn-glycerol 3-phosphate phosphohydrolase | H2O + phosphatidate-LD-PI pool => 1,2-diacylglycerol-LD-PI pool + Pi | cytosol | 3.1.3.4 | PLPP1 or LPIN2 or PLPPR2 or PLPPR4 or PLPPR3 or LPIN3 or LPIN1 or PLPP2 or PLPP5 or PLPP3 or PLPP4 | 8403799, 9370313
acyl-CoA:1-acyl-sn-glycerol-3-phosphate 2-O-acyltransferase | 1-acylglycerol-3P pool + acyl-CoA pool => CoA + phosphatidate-LD-SM pool | cytosol | 2.3.1.51 | ABHD5 or AGPAT4 or MBOAT2 or AGPAT5 or AGPAT3 or AGPAT2 or MBOAT1 or LCLAT1 or AGPAT1 | 16620771
1,2-diacyl-sn-glycerol 3-phosphate phosphohydrolase | H2O + phosphatidate-LD-SM pool => 1,2-diacylglycerol-LD-SM pool + Pi | cytosol | 3.1.3.4 | PLPP1 or LPIN2 or PLPPR2 or PLPPR4 or PLPPR3 or LPIN3 or LPIN1 or PLPP2 or PLPP5 or PLPP3 or PLPP4 | 8403799, 9370313
acyl-CoA:1-acyl-sn-glycerol-3-phosphate 2-O-acyltransferase | 1-acylglycerol-3P-bile-PC pool + acyl-CoA-bile-PC pool => CoA + phosphatidate-bile-PC pool | cytosol | 2.3.1.51 | ABHD5 or AGPAT4 or MBOAT2 or AGPAT5 or AGPAT3 or AGPAT2 or MBOAT1 or LCLAT1 or AGPAT1 | 16620771
1,2-diacyl-sn-glycerol 3-phosphate phosphohydrolase | H2O + phosphatidate-bile-PC pool => 1,2-diacylglycerol-bile-PC pool + Pi | cytosol | 3.1.3.4 | PLPP1 or LPIN2 or PLPPR2 or PLPPR4 or PLPPR3 or LPIN3 or LPIN1 or PLPP2 or PLPP5 or PLPP3 or PLPP4 | 15258914, 17463059
CDP-diacylglycerol:myo-inositol 3-phosphatidyltransferase | CDP-diacylglycerol-LD-PI pool + inositol => CMP + H+ + PI pool | endoplasmic reticulum | 2.7.8.11 | CDIPT | 9370331
Phosphatidylethanolamine N-Methyltransferase | PE-LD pool + 3 SAM => 3 H+ + PC-LD pool + 3 SAH | endoplasmic reticulum | 2.1.1.17 | PEMT | 9989271
phosphatidylcholine phosphatidohydrolase | H2O + PC-LD pool => choline + H+ + phosphatidate-LD-PC pool | endoplasmic reticulum | 3.1.4.4 | PLD1 or PLD2 | -
Phosphatidylserine Decarboxylase | H+ + PS-LD pool => CO2 + PE-LD pool | mitochondria | 4.1.1.65 | PISD | 15052331, 9370338
Phosphatidylethanolamine N-Methyltransferase | PE-LD pool + 3 SAM => 3 H+ + PC-LD pool + 3 SAH | mitochondria | 2.1.1.17 | PEMT | 9989271
Choline Phosphatase | H2O + PC-LD pool => choline + H+ + phosphatidate-LD-PC pool | mitochondria | 3.1.4.4 | PLD1 | 11481335, 8530346
Phosphatidylethanolamine N-Methyltransferase | SAM + Phosphatidyl-N-Methylethanolamine => 2 H+ + SAH + Phosphatidyl-N-Dimethylethanolamine | mitochondria | 2.1.1.17 | PEMT | 12431977
Phosphatidylethanolamine N-Methyltransferase | SAM + Phosphatidyl-N-Dimethylethanolamine => PC-LD pool + SAH | mitochondria | 2.1.1.17 | PEMT | 12431977
Phosphatidylethanolamine N-Methyltransferase | SAM + Phosphatidyl-N-Methylethanolamine => 2 H+ + SAH + Phosphatidyl-N-Dimethylethanolamine | endoplasmic reticulum | 2.1.1.17 | PEMT | 12431977
Phosphatidylethanolamine N-Methyltransferase | SAM + Phosphatidyl-N-Dimethylethanolamine => PC-LD pool + SAH | endoplasmic reticulum | 2.1.1.17 | PEMT | 12431977
Alcohol Dehydrogenase (NADP+) | H+ + NADPH + 1-Acylglycerone 3-Phosphate => NADP+ + lysophosphatidic acid | cytosol | 1.1.1.2 | AKR1A1 | 7669785
Alcohol Dehydrogenase (NADP+) | alkyl-glycerone-3-phosphate + H+ + NADPH => NADP+ + 1-Alkyl-Sn-Glycerol 3-Phosphate | cytosol | 1.1.1.2 | AKR1A1 | 3615425
1-Alkyl-Sn-Glycerol 3-Phosphate acetylation | acetyl-CoA + 1-Alkyl-Sn-Glycerol 3-Phosphate <=> CoA + 1-Alkyl-2-Acetyl-Sn-Glycerol 3-Phosphate | cytosol | - | - | -
Alkylacetylglycerophosphatase | H2O + 1-Alkyl-2-Acetyl-Sn-Glycerol 3-Phosphate <=> 1-alkyl-2-acetyl-sn-glycerol + Pi | cytosol | 3.1.3.59 | - | 8786821
Phospholipase D | H2O + PS-LD pool => H+ + phosphatidate-LD-PS pool + serine | Golgi apparatus | 3.1.4.4 | PLD1 | 11182251
Phospholipase D | H2O + PS-LD pool => H+ + phosphatidate-LD-PS pool + serine | endoplasmic reticulum | 3.1.4.4 | PLD1 | 11182251
aldo-keto reductase (1-acylglycerol-3P pool) | NADP+ + 1-acylglycerol-3P pool <=> acylglycerone-phosphate + H+ + NADPH | cytosol | 1.1.1.2 | AKR1A1 | 7669785
alkylglycerone phosphate synthase (acylglycerone-phosphate) | acylglycerone-phosphate + Hydroxy Alkyl Chain => alkyl-glycerone-3-phosphate + H+ + fatty acid pool | peroxisome | 2.5.1.26 | AGPS | -
plasmanylethanolamine desaturase | 1-alkyl-2-acylglycerophosphoethanolamine + H+ + NADPH + O2 => 2 H2O + NADP+ + O-1-alk-1-enyl-2-acyl-sn-glycero-3-phosphoethanolamine | cytosol | 1.14.19.77 | - | -
1-Alkyl-2-acetyl-sn-glycero-3-phosphocholine acetohydrolase | 2-acetyl-1-alkyl-sn-glycero-3-phosphocholine + H2O => 1-organyl-2-lyso-sn-glycero-3-phosphocholine + acetate + H+ | extracellular | 3.1.1.47 | PLA2G7 | -
ATP:glycerone phosphotransferase | ATP + glycerone => ADP + DHAP + H+ | extracellular | 2.7.1.29 | TKFC | -
Acetyl-CoA:choline O-acetyltransferase | acetylcholine + CoA <=> acetyl-CoA + choline | nucleus | 2.3.1.6 | CHAT | -
Acetylcholine aectylhydrolase | acetylcholine + H2O => acetate + choline + H+ | extracellular | 3.1.1.7, 3.1.1.8 | ACHE or BCHE | -
1-Alkyl-2-acetyl-sn-glycero-3-phosphocholine acetohydrolase | 2-acetyl-1-alkyl-sn-glycero-3-phosphocholine + H2O => 1-alkyl-2-lysoglycerol-3-phosphocholine + acetate + H+ | extracellular | 3.1.1.47 | PLA2G7 | -
1-radyl-2-acyl-sn-glycero-3-phosphocholine hydrolysis | 1-radyl-2-acyl-sn-glycero-3-phosphocholine + H2O => 1-alkyl-2-lysoglycerol-3-phosphocholine + H+ + fatty acid pool | cytosol | - | - | -
unspecific monooxygenase (1-alkyl-2-lysoglycerol-3-phosphocholine) | 1-alkyl-2-lysoglycerol-3-phosphocholine + H2O => choline + H+ + 1-Alkyl-Sn-Glycerol 3-Phosphate | cytosol | 1.14.14.1 | - | -
Acetyl-CoA:1-alkyl-sn-glycero-3-phosphocholine 2-O-acetyltransferase | 1-alkyl-2-lysoglycerol-3-phosphocholine + acetyl-CoA => 2-acetyl-1-alkyl-sn-glycero-3-phosphocholine + CoA | cytosol | 2.3.1.67 | LPCAT2 or LPCAT1 or LPCAT4 | -
1-Alkyl-2-acetyl-sn-glycero-3-phosphocholine acetohydrolase | 2-acetyl-1-alkyl-sn-glycero-3-phosphocholine + H2O => 1-organyl-2-lyso-sn-glycero-3-phosphocholine + acetate + H+ | cytosol | 3.1.1.47 | PAFAH1B1 or PAFAH1B3 or PAFAH2 or ASPG or PAFAH1B2 | -
Acetyl-CoA:1-alkyl-sn-glycero-3-phosphocholine 2-O-acetyltransferase | 1-organyl-2-lyso-sn-glycero-3-phosphocholine + acetyl-CoA => 2-acetyl-1-alkyl-sn-glycero-3-phosphocholine + CoA | cytosol | 2.3.1.67 | LPCAT2 or LPCAT1 | -
1-Alkyl-2-acetyl-sn-glycero-3-phosphocholine acetohydrolase | 2-acetyl-1-alkyl-sn-glycero-3-phosphocholine + H2O => 1-alkyl-2-lysoglycerol-3-phosphocholine + acetate + H+ | cytosol | 3.1.1.47 | PAFAH1B1 or PAFAH1B3 or PAFAH2 or ASPG or PAFAH1B2 | -
phosphatidylcholine phosphatidohydrolase | H2O + PC-LD pool => choline + H+ + phosphatidate-LD-PC pool | Golgi apparatus | 3.1.4.4 | PLD1 or PLD2 | -
Secretion of VLDL | Very Low Density Lipoprotein [cytosol] => Very Low Density Lipoprotein [extracellular] | several | - | - | 12624568
Secretion of Chylomicron | Chylomicron Lipoprotein [cytosol] => Chylomicron Lipoprotein [extracellular] | several | - | - | 12624568